A KEGG organism pathway
Organism: Corynebacterium glutamicum ATCC 21831 (Prokaryotes > Bacteria > Actinomycetota > Corynebacterium)
Projected from a reference pathway through KEGG orthologs, so not all of it need apply to this organism.

## Reactions
3-Oxopropanoate => Acetyl-CoA. 3-Oxopropanoate + CoA + NAD+ <=> Acetyl-CoA + CO2 + NADH + H+ (R00705, EC 1.2.1.18, 1.2.1.27). Catalysed by malonate-semialdehyde dehydrogenase (acetylating) / methylmalonate-semialdehyde dehydrogenase: AR0_01090.
3-Oxopropanoate => Acetyl-CoA. 3-Oxopropanoate + CoA + NADP+ <=> Acetyl-CoA + CO2 + NADPH + H+ (R00706, EC 1.2.1.18). Catalysed by malonate-semialdehyde dehydrogenase (acetylating) / methylmalonate-semialdehyde dehydrogenase: AR0_01090.
beta-Alanine <=> 3-Oxopropanoate. beta-Alanine + 2-Oxoglutarate <=> 3-Oxopropanoate + L-Glutamate (R00908, EC 2.6.1.19, 2.6.1.55). Catalysed by 4-aminobutyrate aminotransferase / (S)-3-amino-2-methylpropionate transaminase / 5-aminovalerate transaminase: AR0_02970; taurine---2-oxoglutarate transaminase: AR0_11695.
beta-Alanine => Pantothenate. ATP + (R)-Pantoate + beta-Alanine <=> AMP + Diphosphate + Pantothenate (R02473, EC 6.3.2.1). Catalysed by pantoate--beta-alanine ligase: AR0_00865, AR0_13035.
L-Aspartate => beta-Alanine. L-Aspartate <=> beta-Alanine + CO2 (R00489, EC 4.1.1.11). Catalysed by aspartate 1-decarboxylase: AR0_00970.
3-Aminopropanal => beta-Alanine. 3-Aminopropanal + NAD+ + H2O <=> beta-Alanine + NADH + H+ (R00904, EC 1.2.1.3). Catalysed by aldehyde dehydrogenase (NAD+): AR0_03350, AR0_12945.
4-Aminobutyraldehyde => 4-Aminobutanoate. 4-Aminobutyraldehyde + NAD+ + H2O <=> 4-Aminobutanoate + NADH + H+ (R02549, EC 1.2.1.3). Catalysed by aldehyde dehydrogenase (NAD+): AR0_03350, AR0_12945.

## Compounds on the reference map, across all species
Acetyl-CoA; L-Aspartate; Malonyl-CoA; beta-Alanine; Propanoyl-CoA; Uracil; L-Histidine; 3-Oxopropanoate; Spermidine; 4-Aminobutanoate; Malonate; Carnosine; 5,6-Dihydrouracil; 4-Aminobutyraldehyde; Spermine; Propynoate; Pantothenate; Propenoyl-CoA; 1,3-Diaminopropane; 3-Hydroxypropanoate; N-Acetyl-beta-alanine; beta-Alanyl-N(pi)-methyl-L-histidine; beta-Alanyl-CoA; 3-Ureidopropionate; D-4'-Phosphopantothenate; Quinolinate; beta-Alanyl-L-arginine; beta-Alanyl-L-lysine; 3-Aminopropanal; 3-Hydroxypropionyl-CoA; beta-Nitropropanoate; 3-Aminopropiononitrile

The pathway described above: beta-Alanine metabolism - Corynebacterium glutamicum ATCC 21831
KEGG pathway cgj00410
Class: Metabolism > Metabolism of other amino acids

## Related pathways
Fatty acid biosynthesis; Pyrimidine metabolism; Alanine, aspartate and glutamate metabolism; Arginine and proline metabolism; Cyanoamino acid metabolism; Propanoate metabolism; Pantothenate and CoA biosynthesis
